A KEGG organism pathway
Organism: Dipodomys spectabilis (banner-tailed kangaroo rat) (Eukaryotes > Animals > Mammals > Rodents) (part 7 of 15)
Genes are placed on KEGG's reference pathway by orthology. The organism may not use every step.

## Reaction sequence 102 (genes listed for only part of it)
Step 2: Formamidopyrimidine nucleoside triphosphate <=> 2,5-Diaminopyrimidine nucleoside triphosphate. Reaction R05046 (Gch1), as in step 2 of reaction sequence 33.
Step 3: 2,5-Diaminopyrimidine nucleoside triphosphate <=> 2,5-Diamino-6-(5'-triphosphoryl-3',4'-trihydroxy-2'-oxopentyl)-amino-4-oxopyrimidine. Reaction R05048 (Gch1), as in step 3 of reaction sequence 33.
Step 4: 2,5-Diamino-6-(5'-triphosphoryl-3',4'-trihydroxy-2'-oxopentyl)-amino-4-oxopyrimidine <=> 7,8-Dihydroneopterin 3'-triphosphate. Reaction R04639 (Gch1), as in step 4 of reaction sequence 33.
Step 5: 7,8-Dihydroneopterin 3'-triphosphate <=> Dihydroneopterin phosphate. Reaction R04638. No gene is listed for this step.
Step 6: Dihydroneopterin phosphate <=> 7,8-Dihydroneopterin. Reaction R04621. No gene is listed for this step.
- Alternative to steps 5-6: 7,8-Dihydroneopterin 3'-triphosphate <=> 7,8-Dihydroneopterin. 7,8-Dihydroneopterin 3'-triphosphate + 3 H2O <=> 7,8-Dihydroneopterin + 3 Orthophosphate (R04620, EC 3.1.3.1). Catalysed by alkaline phosphatase: 122107533, 122107534, 122107536, Alpl (122115223).
Step 7: 7,8-Dihydroneopterin <=> 6-(Hydroxymethyl)-7,8-dihydropterin. Reaction R03504. No gene is listed for this step.
Step 8: 6-(Hydroxymethyl)-7,8-dihydropterin <=> 6-Hydroxymethyl-7,8-dihydropterin diphosphate. Reaction R03503. No gene is listed for this step.
Step 9: From the product of step 7: 6-(Hydroxymethyl)-7,8-dihydropterin <=> Dihydropteroate. Reaction R03066. No gene is listed for this step.
Step 10: From the product of step 8: 6-Hydroxymethyl-7,8-dihydropterin diphosphate <=> Dihydropteroate. Reaction R03067. No gene is listed for this step.
Step 11: Dihydropteroate <=> Dihydrofolate. ATP + Dihydropteroate + L-Glutamate <=> ADP + Orthophosphate + Dihydrofolate (R02237, EC 6.3.2.17). Catalysed by folylpolyglutamate synthase: Fpgs (122109059).
Step 12: Dihydrofolate <=> Tetrahydrofolate. Tetrahydrofolate + NAD+ <=> Dihydrofolate + NADH + H+ (R00936, EC 1.5.1.3). Catalysed by dihydrofolate reductase: 122107843, Dhfr (122117189). Alternatively: Tetrahydrofolate + NADP+ <=> Dihydrofolate + NADPH + H+ (R00939, EC 1.5.1.3). Catalysed by dihydrofolate reductase: 122107843, Dhfr.

## Reaction sequence 103
Step 1: L-Glutamine <=> Carbamoyl phosphate. 2 ATP + L-Glutamine + HCO3- + H2O <=> 2 ADP + Orthophosphate + L-Glutamate + Carbamoyl phosphate (R00575, EC 6.3.5.5). Catalysed by carbamoyl-phosphate synthase / aspartate carbamoyltransferase / dihydroorotase: Cad (122122523).
Step 2: Carbamoyl phosphate <=> N-Carbamoyl-L-aspartate. Carbamoyl phosphate + L-Aspartate <=> Orthophosphate + N-Carbamoyl-L-aspartate (R01397, EC 2.1.3.2). Catalysed by carbamoyl-phosphate synthase / aspartate carbamoyltransferase / dihydroorotase: Cad.
Step 3: N-Carbamoyl-L-aspartate <=> (S)-Dihydroorotate. (S)-Dihydroorotate + H2O <=> N-Carbamoyl-L-aspartate (R01993, EC 3.5.2.3). Catalysed by carbamoyl-phosphate synthase / aspartate carbamoyltransferase / dihydroorotase: Cad.
Step 4: (S)-Dihydroorotate <=> Orotate. (S)-Dihydroorotate + Quinone <=> Orotate + Hydroquinone (R01868, EC 1.3.5.2). Catalysed by dihydroorotate dehydrogenase: Dhodh (122126266).
Step 5: Orotate + 5-Phospho-alpha-D-ribose 1-diphosphate <=> Orotidine 5'-phosphate. Orotidine 5'-phosphate + Diphosphate <=> Orotate + 5-Phospho-alpha-D-ribose 1-diphosphate (R01870, EC 2.4.2.10). Catalysed by uridine monophosphate synthetase: Umps (122098671).
Step 6: Orotidine 5'-phosphate <=> UMP. Orotidine 5'-phosphate <=> UMP + CO2 (R00965, EC 4.1.1.23). Catalysed by uridine monophosphate synthetase: Umps.

## Reaction sequence 104 (genes listed for only part of it)
Step 1: Propanoyl-CoA <=> Propenoyl-CoA. Electron-transferring flavoprotein + Propanoyl-CoA <=> Reduced electron-transferring flavoprotein + Propenoyl-CoA (R04432, EC 1.3.8.1). Catalysed by butyryl-CoA dehydrogenase: Acads. Alternatively: Propanoyl-CoA + Oxygen <=> Propenoyl-CoA + Hydrogen peroxide (R12356, EC 1.3.3.6). Catalysed by acyl-CoA oxidase: Acox3, Acox1.
Step 2: Propenoyl-CoA <=> 3-Hydroxypropionyl-CoA. 3-Hydroxypropionyl-CoA <=> Propenoyl-CoA + H2O (R03045, EC 4.2.1.17). Catalysed by enoyl-CoA hydratase: Echs1; enoyl-CoA hydratase / 3-hydroxyacyl-CoA dehydrogenase / 3,2-trans-enoyl-CoA isomerase: 122097828, 122097848; enoyl-CoA hydratase / long-chain 3-hydroxyacyl-CoA dehydrogenase: Hadha.
Step 3: 3-Hydroxypropionyl-CoA <=> 3-Hydroxypropanoate. 3-Hydroxypropanoate + CoA <=> 3-Hydroxypropionyl-CoA + H2O (R03158, EC 3.1.2.4). Catalysed by 3-hydroxyisobutyryl-CoA hydrolase: Hibch (122115019).
Step 4: 3-Hydroxypropanoate <=> 3-Oxopropanoate. Reaction R01608. No gene is listed for this step.
Step 5: 3-Oxopropanoate <=> Acetyl-CoA. 3-Oxopropanoate + CoA + NAD+ <=> Acetyl-CoA + CO2 + NADH + H+ (R00705, EC 1.2.1.18, 1.2.1.27). Catalysed by malonate-semialdehyde dehydrogenase (acetylating) / methylmalonate-semialdehyde dehydrogenase: Aldh6a1 (122118654). Alternatively: 3-Oxopropanoate + CoA + NADP+ <=> Acetyl-CoA + CO2 + NADPH + H+ (R00706, EC 1.2.1.18). Catalysed by malonate-semialdehyde dehydrogenase (acetylating) / methylmalonate-semialdehyde dehydrogenase: Aldh6a1.

## Reaction sequence 105 (genes listed for only part of it)
Step 1: Xanthine <=> Urate. Reaction R02103 (Xdh), as in step 7 of reaction sequence 15. Alternatively: Reaction R02107 (Xdh), as in step 7 of reaction sequence 15.
Step 2: Urate <=> 5-Hydroxyisourate. Urate + Oxygen + H2O <=> 5-Hydroxyisourate + Hydrogen peroxide (R02106, EC 1.7.3.3). Catalysed by urate oxidase: 122103685.
Step 3: 5-Hydroxyisourate <=> 5-Hydroxy-2-oxo-4-ureido-2,5-dihydro-1H-imidazole-5-carboxylate. 5-Hydroxyisourate + H2O <=> 5-Hydroxy-2-oxo-4-ureido-2,5-dihydro-1H-imidazole-5-carboxylate (R06601, EC 3.5.2.17). Catalysed by 5-hydroxyisourate hydrolase: 122102593.
Step 4: 5-Hydroxy-2-oxo-4-ureido-2,5-dihydro-1H-imidazole-5-carboxylate <=> (S)-Allantoin. 5-Hydroxy-2-oxo-4-ureido-2,5-dihydro-1H-imidazole-5-carboxylate <=> (S)-Allantoin + CO2 (R06604, EC 4.1.1.97). Catalysed by 2-oxo-4-hydroxy-4-carboxy-5-ureidoimidazoline decarboxylase: Urad (122112524).
Step 5: (S)-Allantoin <=> Allantoate. Reaction R02425. No gene is listed for this step.
Step 6: Allantoate <=> Urea. Allantoate + H2O <=> (S)-Ureidoglycolate + Urea (R02422, EC 3.5.3.4). Catalysed by allantoicase: Allc (122108813).

## Reaction sequence 106 (genes listed for only part of it)
Step 1: L-Glutamyl-tRNA(Glu) <=> (S)-4-Amino-5-oxopentanoate. Reaction R04109. No gene is listed for this step.
Step 2: (S)-4-Amino-5-oxopentanoate <=> 5-Aminolevulinate. Reaction R02272. No gene is listed for this step.
Step 3: 5-Aminolevulinate <=> Porphobilinogen. Reaction R00036 (Alad), as in step 2 of reaction sequence 20.
Step 4: Porphobilinogen <=> Hydroxymethylbilane. Reaction R00084 (Hmbs), as in step 3 of reaction sequence 20.
Step 5: Hydroxymethylbilane <=> Uroporphyrinogen III. Reaction R03165 (Uros), as in step 4 of reaction sequence 20.
Step 6: Uroporphyrinogen III <=> Coproporphyrinogen III. Reaction R03197 (Urod), as in step 5 of reaction sequence 20.
Step 7: Coproporphyrinogen III <=> Coproporphyrin III. Coproporphyrinogen III + 3 Oxygen <=> Coproporphyrin III + 3 Hydrogen peroxide (R04178, EC 1.3.3.15). Catalysed by protoporphyrinogen/coproporphyrinogen III oxidase: Ppox.
Step 8: Coproporphyrin III <=> Fe-coproporphyrin III. Fe-coproporphyrin III + 2 H+ <=> Coproporphyrin III + Fe2+ (R11329, EC 4.99.1.9). Catalysed by protoporphyrin/coproporphyrin ferrochelatase: Fech.
Step 9: Fe-coproporphyrin III <=> Heme. Reaction R11522. No gene is listed for this step.

## Reaction sequence 107 (genes listed for only part of it)
Step 1: L-Aspartate <=> Iminoaspartate. L-Aspartate + NAD+ <=> Iminoaspartate + NADH + H+ (R07410, EC 1.4.1.21). Catalysed by aspartate dehydrogenase: Aspdh (122125628). Alternatively: L-Aspartate + NADP+ <=> Iminoaspartate + NADPH + H+ (R07407, EC 1.4.1.21). Catalysed by aspartate dehydrogenase: Aspdh.
Step 2: Iminoaspartate <=> Quinolinate. Reaction R04292. No gene is listed for this step.
Step 3: Quinolinate <=> Nicotinate D-ribonucleotide. Reaction R03348 (Qprt), as in step 7 of reaction sequence 22.
Step 4: Nicotinate D-ribonucleotide <=> Deamino-NAD+. Reaction R03005 (Nmnat3, Nmnat2, Nmnat1), as in step 8 of reaction sequence 22.
Step 5: Deamino-NAD+ <=> NAD+. Reaction R00257 (Nadsyn1), as in step 9 of reaction sequence 22.

## Reaction sequence 108
Step 1: Octanoyl-[acp] <=> [Lipoyl-carrier protein E2]-N6-octanoyl-L-lysine. Octanoyl-[acp] + Lipoyl-carrier protein E2 <=> [Lipoyl-carrier protein E2]-N6-octanoyl-L-lysine + Acyl-carrier protein (R12427, EC 2.3.1.181). Catalysed by lipoyltransferase 1: Lipt1.
Step 2: [Lipoyl-carrier protein E2]-N6-octanoyl-L-lysine <=> Enzyme N6-(dihydrolipoyl)lysine. [Lipoyl-carrier protein E2]-N6-octanoyl-L-lysine + [Fe-S] cluster scaffold protein carrying a [4Fe-4S]2+ cluster + 2 S-Adenosyl-L-methionine + 2 Reduced [2Fe-2S] ferredoxin + 8 H+ <=> Enzyme N6-(dihydrolipoyl)lysine + [Fe-S] cluster scaffold protein + 2 Hydrogen sulfide + 4 Fe2+ + 2 L-Methionine + 2 5'-Deoxyadenosine + 2 Oxidized [2Fe-2S] ferredoxin (R12423, EC 2.8.1.8). Catalysed by lipoyl synthase: Lias.
Step 3: From the substrate of step 1: Octanoyl-[acp] <=> [Glycine cleavage system H]-N6-octanoyl-L-lysine. Reaction R12428 (Lipt2), as in step 1 of reaction sequence 84.
Step 4: [Glycine cleavage system H]-N6-octanoyl-L-lysine <=> Dihydrolipoylprotein. Reaction R12424 (Lias), as in step 2 of reaction sequence 84.

## Reaction sequence 109 (genes listed for only part of it)
Step 1: Progesterone <=> 11-Deoxycorticosterone. Progesterone + [Reduced NADPH---hemoprotein reductase] + Oxygen <=> 11-Deoxycorticosterone + [Oxidized NADPH---hemoprotein reductase] + H2O (R02213, EC 1.14.14.16). Catalysed by steroid 21-monooxygenase: 122111110.
Step 2: 11-Deoxycorticosterone <=> Corticosterone. 11-Deoxycorticosterone + 2 Reduced ferredoxin + Oxygen + 2 H+ <=> Corticosterone + 2 Oxidized ferredoxin + H2O (R03851, EC 1.14.15.4). Catalysed by steroid 11beta-monooxygenase: 122125332, 122125344.
Step 3: Corticosterone <=> 18-Hydroxycorticosterone. Reaction R03262. No gene is listed for this step.
Step 4: 18-Hydroxycorticosterone <=> Aldosterone. Reaction R03263. No gene is listed for this step.

## Reaction sequence 110 (genes listed for only part of it)
Step 1: Phosphatidate <=> CDP-diacylglycerol. CTP + Phosphatidate <=> Diphosphate + CDP-diacylglycerol (R01799, EC 2.7.7.41). Catalysed by phosphatidate cytidylyltransferase: Cds1 (122097835), Cds2 (122120203).
Step 2: CDP-diacylglycerol <=> Phosphatidylserine. Reaction R01800. No gene is listed for this step.
Step 3: Phosphatidylserine <=> Phosphatidylethanolamine. Phosphatidylserine <=> Phosphatidylethanolamine + CO2 (R02055, EC 4.1.1.65). Catalysed by phosphatidylserine decarboxylase: Pisd (122095918).

## Further reactions
- Obtusifoliol <=> 4alpha-Methyl-5alpha-ergosta-8,14,24(28)-trien-3beta-ol. Obtusifoliol + 3 [Reduced NADPH---hemoprotein reductase] + 3 Oxygen <=> 4alpha-Methyl-5alpha-ergosta-8,14,24(28)-trien-3beta-ol + Formate + 3 [Oxidized NADPH---hemoprotein reductase] + 4 H2O (R05731, EC 1.14.14.154). Catalysed by sterol 14alpha-demethylase: 122111838, 122111878.
- 4alpha-Methyl-5alpha-ergosta-8,14,24(28)-trien-3beta-ol <=> 4alpha-Methylfecosterol. 4alpha-Methyl-5alpha-ergosta-8,14,24(28)-trien-3beta-ol + NADPH + H+ <=> 4alpha-Methylfecosterol + NADP+ (R07483, EC 1.3.1.70). Catalysed by Delta14-sterol reductase: Tm7sf2.
- 4alpha-Methylfecosterol <=> 24-Methylenelophenol (R07484, EC 5.3.3.5). Catalysed by cholestenol Delta-isomerase: Ebp.
- Delta7-Avenasterol <=> 5-Dehydroavenasterol. Delta7-Avenasterol + 2 Ferrocytochrome b5 + Oxygen + 2 H+ <=> 5-Dehydroavenasterol + 2 Ferricytochrome b5 + 2 H2O (R07486, EC 1.14.19.20). Catalysed by Delta7-sterol 5-desaturase: Sc5d.
- 5-Dehydroavenasterol <=> Isofucosterol (R07487, EC 1.3.1.21). Catalysed by 7-dehydrocholesterol reductase: Dhcr7.
- Isofucosterol <=> beta-Sitosterol. Isofucosterol + NADPH + H+ <=> beta-Sitosterol + NADP+ (R07488, EC 1.3.1.-). Catalysed by Delta24-sterol reductase: Dhcr24.
- Episterol <=> 5-Dehydroepisterol. Episterol + 2 Ferrocytochrome b5 + Oxygen + 2 H+ <=> 5-Dehydroepisterol + 2 Ferricytochrome b5 + 2 H2O (R07491, EC 1.14.19.20). Catalysed by Delta7-sterol 5-desaturase: Sc5d.
- 5-Dehydroepisterol <=> 24-Methylenecholesterol (R07492, EC 1.3.1.21). Catalysed by 7-dehydrocholesterol reductase: Dhcr7.
- 24-Methylenecholesterol <=> Campesterol. 24-Methylenecholesterol + NADPH + H+ <=> Campesterol + NADP+ (R07493, EC 1.3.1.-). Catalysed by Delta24-sterol reductase: Dhcr24.
- (3S)-Citramalyl-CoA <=> Acetyl-CoA + Pyruvate (R00237, EC 4.1.3.25). Catalysed by (S)-citramalyl-CoA lyase: Clybl (122110176).
- OPC8-CoA <=> trans-2-Enoyl-OPC8-CoA. OPC8-CoA + FAD <=> trans-2-Enoyl-OPC8-CoA + FADH2 (R07888, EC 1.3.3.6). Catalysed by acyl-CoA oxidase: Acox3, Acox1.
- 3-Oxo-OPC8-CoA <=> OPC6-CoA. OPC6-CoA + Acetyl-CoA <=> CoA + 3-Oxo-OPC8-CoA (R07891, EC 2.3.1.16). Catalysed by acetyl-CoA acyltransferase 1: Acaa1, 122096765.
- OPC6-CoA <=> trans-2-Enoyl-OPC6-CoA. OPC6-CoA + FAD <=> trans-2-Enoyl-OPC6-CoA + FADH2 (R07892, EC 1.3.3.6). Catalysed by acyl-CoA oxidase: Acox3, Acox1.
- 3-Oxo-OPC6-CoA <=> OPC4-CoA. OPC4-CoA + Acetyl-CoA <=> CoA + 3-Oxo-OPC6-CoA (R07895, EC 2.3.1.16). Catalysed by acetyl-CoA acyltransferase 1: Acaa1, 122096765.
- OPC4-CoA <=> trans-2-Enoyl-OPC4-CoA. OPC4-CoA + FAD <=> trans-2-Enoyl-OPC4-CoA + FADH2 (R07896, EC 1.3.3.6). Catalysed by acyl-CoA oxidase: Acox3, Acox1.
- 3-Oxo-OPC4-CoA <=> (+)-7-Isojasmonic acid CoA. (+)-7-Isojasmonic acid CoA + Acetyl-CoA <=> CoA + 3-Oxo-OPC4-CoA (R07899, EC 2.3.1.16). Catalysed by acetyl-CoA acyltransferase 1: Acaa1, 122096765.
- Pyruvate <=> Oxaloacetate. ATP + Pyruvate + HCO3- <=> ADP + Orthophosphate + Oxaloacetate (R00344, EC 6.4.1.1). Catalysed by pyruvate carboxylase: Pc (122104835).
- Citrate <=> Acetyl-CoA. ATP + Citrate + CoA <=> ADP + Orthophosphate + Acetyl-CoA + Oxaloacetate (R00352, EC 2.3.3.8). Catalysed by ATP citrate (pro-S)-lyase: Acly (122103208).
- (2S)-Ethylmalonyl-CoA <=> (2R)-Ethylmalonyl-CoA (R09979, EC 5.1.99.1). Catalysed by methylmalonyl-CoA/ethylmalonyl-CoA epimerase: Mcee.
- 2-Oxoglutarate <=> L-Glutamate. L-Glutamate + NADP+ + H2O <=> 2-Oxoglutarate + Ammonia + NADPH + H+ (R00248, EC 1.4.1.3). Catalysed by glutamate dehydrogenase (NAD(P)+): 122106181, Glud1 (122116473).
- 3-Methyl-2-oxobutanoic acid <=> L-Valine. L-Valine + 2-Oxoglutarate <=> 3-Methyl-2-oxobutanoic acid + L-Glutamate (R01214, EC 2.6.1.42). Catalysed by branched-chain amino acid aminotransferase: Bcat1, Bcat2.
- (S)-3-Methyl-2-oxopentanoic acid <=> L-Isoleucine. L-Isoleucine + 2-Oxoglutarate <=> (S)-3-Methyl-2-oxopentanoic acid + L-Glutamate (R02199, EC 2.6.1.42). Catalysed by branched-chain amino acid aminotransferase: Bcat1, Bcat2.
- D-Glycerate <=> 2-Phospho-D-glycerate. D-Glycerate + ATP <=> 2-Phospho-D-glycerate + ADP (R08572, EC 2.7.1.165). Catalysed by glycerate 2-kinase: Glyctk (122095721).
- L-Glutamate <=> L-Glutamyl-tRNA(Glu). tRNA(Glu) + L-Glutamate + ATP <=> L-Glutamyl-tRNA(Glu) + Diphosphate + AMP (R05578, EC 6.1.1.17). Catalysed by glutamyl-tRNA synthetase: Ears2 (122116151); bifunctional glutamyl/prolyl-tRNA synthetase: Eprs1 (122109175).
- Malonyl-[acp] methyl ester <=> 3-Ketoglutaryl-[acp] methyl ester. Malonyl-[acp] methyl ester + Malonyl-[acyl-carrier protein] <=> 3-Ketoglutaryl-[acp] methyl ester + CO2 + Acyl-carrier protein (R10115, EC 2.3.1.179). Catalysed by 3-oxoacyl-[acyl-carrier-protein] synthase II: Oxsm.
- Glutaryl-[acp] methyl ester <=> 3-Ketopimeloyl-[acp] methyl ester. Glutaryl-[acp] methyl ester + Malonyl-[acyl-carrier protein] <=> 3-Ketopimeloyl-[acp] methyl ester + CO2 + Acyl-carrier protein (R10119, EC 2.3.1.179). Catalysed by 3-oxoacyl-[acyl-carrier-protein] synthase II: Oxsm.
- Dodecanoyl-[acyl-carrier protein] <=> Dodecanoic acid. Dodecanoyl-[acyl-carrier protein] + H2O <=> Acyl-carrier protein + Dodecanoic acid (R04014, EC 3.1.2.21). Catalysed by medium-chain acyl-[acyl-carrier-protein] hydrolase: Olah (122113237).
- Uridine <=> alpha-D-Ribose 1-phosphate. Uridine + Orthophosphate <=> Uracil + alpha-D-Ribose 1-phosphate (R01876, EC 2.4.2.3). Catalysed by uridine phosphorylase: Upp2 (122110810), 122120758, Upp1 (122120777), 122120849, 122120893.
- Riboflavin <=> FMN. ATP + Riboflavin <=> ADP + FMN (R00549, EC 2.7.1.26). Catalysed by riboflavin kinase: Rfk (122095131).
- FMN <=> FAD. ATP + FMN <=> Diphosphate + FAD (R00161, EC 2.7.7.2). Catalysed by FAD synthetase: Flad1 (122109170).
- 5-Methoxy-2-methyl-3-(all-trans-polyprenyl)benzene-1,4-diol <=> 3-Demethylubiquinol. 5-Methoxy-2-methyl-3-(all-trans-polyprenyl)benzene-1,4-diol + Reduced acceptor + Oxygen <=> 3-Demethylubiquinol + Acceptor + H2O (R12067, EC 1.14.99.60). Catalysed by 3-demethoxyubiquinol 3-hydroxylase: Coq7.
- L-Cystathionine <=> L-Homocysteine. L-Cystathionine + H2O <=> L-Homocysteine + Ammonia + Pyruvate (R01286, EC 4.4.1.13). Catalysed by kynurenine---oxoglutarate transaminase / cysteine-S-conjugate beta-lyase / glutamine---phenylpyruvate transaminase: Kyat1 (122108923), Kyat3 (122118384).
- L-Homocysteine <=> L-Methionine. 5-Methyltetrahydrofolate + L-Homocysteine <=> Tetrahydrofolate + L-Methionine (R00946, EC 2.1.1.13). Catalysed by 5-methyltetrahydrofolate--homocysteine methyltransferase: Mtr (122113224).
- Cob(II)yrinate a,c diamide <=> Adenosyl cobyrinate a,c diamide. 2 ATP + 2 Cob(II)yrinate a,c diamide + [Reduced NADPH---hemoprotein reductase] <=> 2 Triphosphate + 2 Adenosyl cobyrinate a,c diamide + [Oxidized NADPH---hemoprotein reductase] (R12184, EC 2.5.1.17). Catalysed by cob(I)alamin adenosyltransferase: Mmab (122099048).
- 5-Carboxy-2-pentenoyl-CoA <=> (3S)-3-Hydroxyadipyl-CoA. 5-Carboxy-2-pentenoyl-CoA + H2O <=> (3S)-3-Hydroxyadipyl-CoA (R06942, EC 4.2.1.17). Catalysed by enoyl-CoA hydratase: Echs1; enoyl-CoA hydratase / 3-hydroxyacyl-CoA dehydrogenase / 3,2-trans-enoyl-CoA isomerase: 122097828, 122097848; enoyl-CoA hydratase / long-chain 3-hydroxyacyl-CoA dehydrogenase: Hadha.
- (3S)-3-Hydroxyadipyl-CoA <=> 3-Oxoadipyl-CoA. (3S)-3-Hydroxyadipyl-CoA + NAD+ <=> 3-Oxoadipyl-CoA + NADH + H+ (R06941, EC 1.1.1.35). Catalysed by 3-hydroxyacyl-CoA dehydrogenase: Hadh; enoyl-CoA hydratase / 3-hydroxyacyl-CoA dehydrogenase / 3,2-trans-enoyl-CoA isomerase: 122097828, 122097848.
- D-Fructose 6-phosphate <=> D-Mannose 6-phosphate. D-Mannose 6-phosphate <=> D-Fructose 6-phosphate (R00772, EC 5.3.1.8). Catalysed by mannose-6-phosphate isomerase: Mpi (122098443).
- L-Galactose <=> L-Galactono-1,4-lactone. L-Galactose + NAD+ <=> L-Galactono-1,4-lactone + NADH + H+ (R07675, EC 1.1.1.122). Catalysed by D-threo-aldose 1-dehydrogenase: Hsd17b14 (122125796).
- Oxaloacetate <=> L-Aspartate. L-Aspartate + 2-Oxoglutarate <=> Oxaloacetate + L-Glutamate (R00355, EC 2.6.1.1). Catalysed by aspartate aminotransferase, cytoplasmic: Got1, Got1l1; aspartate aminotransferase, mitochondrial: Got2.
- Pyruvate <=> L-Alanine. L-Alanine + 2-Oxoglutarate <=> Pyruvate + L-Glutamate (R00258, EC 2.6.1.2). Catalysed by alanine transaminase: Gpt2 (122096850), Gpt (122098873).
- L-Glutamate <=> N-Acetyl-L-glutamate. Acetyl-CoA + L-Glutamate <=> CoA + N-Acetyl-L-glutamate (R00259, EC 2.3.1.1). Catalysed by N-acetylglutamate synthase: Nags (122103327).
- 7,8-Dihydroneopterin 3'-triphosphate <=> 6-Carboxy-5,6,7,8-tetrahydropterin. 7,8-Dihydroneopterin 3'-triphosphate + H2O <=> 6-Carboxy-5,6,7,8-tetrahydropterin + Acetaldehyde + Triphosphate (R09959, EC 4.1.2.50). Catalysed by 6-pyruvoyltetrahydropterin/6-carboxytetrahydropterin synthase: 122097818, Pts.
- Acetate <=> Acetyl-CoA. ATP + Acetate + CoA <=> AMP + Diphosphate + Acetyl-CoA (R00235, EC 6.2.1.1). Catalysed by acetyl-CoA synthetase: Acss1 (122096016), Acss2 (122120353).
- 2-Oxo-3-hydroxy-4-phosphobutanoate <=> O-Phospho-4-hydroxy-L-threonine. O-Phospho-4-hydroxy-L-threonine + 2-Oxoglutarate <=> 2-Oxo-3-hydroxy-4-phosphobutanoate + L-Glutamate (R05085, EC 2.6.1.52). Catalysed by phosphoserine aminotransferase: Psat1.
- Pyridoxine phosphate <=> Pyridoxal phosphate. Pyridoxine phosphate + Oxygen <=> Hydrogen peroxide + Pyridoxal phosphate (R00278, EC 1.4.3.5). Catalysed by pyridoxamine 5'-phosphate oxidase: Pnpo (122100669).
- Thiamin monophosphate <=> Thiamine. Thiamin monophosphate + H2O <=> Thiamine + Orthophosphate (R02135, EC 3.1.3.1, 3.1.3.2). Catalysed by alkaline phosphatase: 122107533, 122107534, 122107536, Alpl; low molecular weight phosphotyrosine protein phosphatase: Acp1 (122101912), 122110799, 122111786.
- Thiamine <=> Thiamin diphosphate. ATP + Thiamine <=> AMP + Thiamin diphosphate (R00619, EC 2.7.6.2). Catalysed by thiamine pyrophosphokinase: Tpk1 (122105904).
- L-Tryptophan <=> Tryptamine. L-Tryptophan <=> Tryptamine + CO2 (R00685, EC 4.1.1.105, 4.1.1.28). Catalysed by aromatic-L-amino-acid/L-tryptophan decarboxylase: Ddc.
- 2-trans,6-trans-Farnesal <=> Farnesoic acid. 2-trans,6-trans-Farnesal + NAD+ + H2O <=> Farnesoic acid + NADH + H+ (R08146, EC 1.2.1.3). Catalysed by aldehyde dehydrogenase (NAD+): Aldh2, Aldh3a2, Aldh1b1.
- L-Threonine <=> 2-Oxobutanoate. L-Threonine <=> 2-Oxobutanoate + Ammonia (R00996, EC 4.3.1.19). Catalysed by L-serine/L-threonine ammonia-lyase: Sdsl (122098550), Sds (122098567).
- L-Cystathionine <=> L-Cysteine. L-Cystathionine + H2O <=> L-Cysteine + Ammonia + 2-Oxobutanoate (R01001, EC 4.4.1.1). Catalysed by cystathionine gamma-lyase: Cth (122112414).
- L-Tyrosine <=> Tyramine. L-Tyrosine <=> Tyramine + CO2 (R00736, EC 4.1.1.28). Catalysed by aromatic-L-amino-acid/L-tryptophan decarboxylase: Ddc.
- Ammonia <=> L-Glutamine. ATP + L-Glutamate + Ammonia <=> ADP + Orthophosphate + L-Glutamine (R00253, EC 6.3.1.2). Catalysed by glutamine synthetase: Glul (122103673).
- (2R)-3-Sulfolactate <=> 3-Sulfopyruvate. (2R)-3-Sulfolactate + NAD+ <=> 3-Sulfopyruvate + NADH + H+ (R07136, EC 1.1.1.37). Catalysed by malate dehydrogenase: Mdh1; malate dehydrogenase: Mdh2.
- N-Acetylornithine <=> L-Ornithine. N-Acetylornithine + H2O <=> Acetate + L-Ornithine (R00669, EC 3.5.1.14). Catalysed by aminoacylase: 122095742.
- L-Aspartate <=> beta-Alanine. L-Aspartate <=> beta-Alanine + CO2 (R00489, EC 4.1.1.11, 4.1.1.15). Catalysed by glutamate decarboxylase: Gad2, Gad1; sulfinoalanine decarboxylase / aspartate 1-decarboxylase: Gadl1 (122096092), Csad (122124219).
- Acetoacetate <=> (R)-3-Hydroxybutanoate. (R)-3-Hydroxybutanoate + NAD+ <=> Acetoacetate + NADH + H+ (R01361, EC 1.1.1.30). Catalysed by 3-hydroxybutyrate dehydrogenase: Bdh1 (122097656).
- Sarcosine <=> Glycine. Sarcosine + H2O + Oxygen <=> Glycine + Formaldehyde + Hydrogen peroxide (R00610, EC 1.5.3.1). Catalysed by sarcosine oxidase / L-pipecolate oxidase: Pipox (122119191).
- L-Serine <=> Pyruvate. L-Serine <=> Pyruvate + Ammonia (R00220, EC 4.3.1.17, 4.3.1.19). Catalysed by L-serine/L-threonine ammonia-lyase: Sdsl, Sds.
- Spermine <=> 3-Aminopropanal. Spermine + Oxygen + H2O <=> Spermidine + 3-Aminopropanal + Hydrogen peroxide (R09076, EC 1.5.3.16). Catalysed by spermine oxidase: Smox (122120461).
- 3-Aminopropanal <=> beta-Alanine. 3-Aminopropanal + NAD+ + H2O <=> beta-Alanine + NADH + H+ (R00904, EC 1.2.1.3, 1.2.1.5). Catalysed by aldehyde dehydrogenase (NAD+): Aldh2, Aldh3a2, Aldh1b1; aldehyde dehydrogenase (NAD(P)+): Aldh3a1 (122103367), Aldh3b1 (122104953), Aldh3b2 (122104968); aldehyde dehydrogenase family 9 member A1: Aldh9a1; aldehyde dehydrogenase family 7 member A1: Aldh7a1.
- Caffeine <=> 1,7-Dimethylxanthine. Caffeine + NADPH + Oxygen + H+ <=> 1,7-Dimethylxanthine + NADP+ + Formaldehyde + H2O (R07939, EC 1.14.14.1). Catalysed by cytochrome P450 family 1 subfamily A2: 122098436, 122098439.
- dTDP-glucose <=> dTDP-4-oxo-6-deoxy-D-glucose. dTDP-glucose <=> dTDP-4-oxo-6-deoxy-D-glucose + H2O (R06513, EC 4.2.1.46). Catalysed by dTDP-glucose 4,6-dehydratase: Tgds (122110180).
- N-Acetyl-alpha-D-galactosamine 1-phosphate <=> UDP-N-acetyl-D-galactosamine. UTP + N-Acetyl-alpha-D-galactosamine 1-phosphate <=> Diphosphate + UDP-N-acetyl-D-galactosamine (R10183, EC 2.7.7.83). Catalysed by UDP-N-acetylglucosamine/UDP-N-acetylgalactosamine diphosphorylase: Uap1l1, Uap1.
- Glycerone <=> Glycerone phosphate. ATP + Glycerone <=> ADP + Glycerone phosphate (R01011, EC 2.7.1.29). Catalysed by triose/dihydroxyacetone kinase / FAD-AMP lyase (cyclizing): Tkfc (122104884).
- L-Arginine <=> Agmatine. L-Arginine <=> Agmatine + CO2 (R00566, EC 4.1.1.19). Catalysed by arginine decarboxylase: Azin2 (122108815).
- (S)-Malate <=> Pyruvate + CO2. (S)-Malate + NADP+ <=> Pyruvate + CO2 + NADPH + H+ (R00216, EC 1.1.1.40). Catalysed by malate dehydrogenase (oxaloacetate-decarboxylating)(NADP+): Me1 (122100764), Me3 (122115092).
- Sulfate <=> Adenylyl sulfate. ATP + Sulfate <=> Diphosphate + Adenylyl sulfate (R00529, EC 2.7.7.4). Catalysed by 3'-phosphoadenosine 5'-phosphosulfate synthase: Papss2 (122115998), Papss1 (122127144).
- Adenylyl sulfate <=> 3'-Phosphoadenylyl sulfate. ATP + Adenylyl sulfate <=> ADP + 3'-Phosphoadenylyl sulfate (R00509, EC 2.7.1.25). Catalysed by 3'-phosphoadenosine 5'-phosphosulfate synthase: Papss2, Papss1.
- 2,5-Dioxopentanoate <=> 2-Oxoglutarate. 2,5-Dioxopentanoate + NADP+ + H2O <=> 2-Oxoglutarate + NADPH + H+ (R00264, EC 1.2.1.3). Catalysed by aldehyde dehydrogenase (NAD+): Aldh2, Aldh3a2, Aldh1b1.
- Phenylpyruvate <=> L-Phenylalanine. L-Phenylalanine + 2-Oxoglutarate <=> Phenylpyruvate + L-Glutamate (R00694, EC 2.6.1.1, 2.6.1.5). Catalysed by tyrosine aminotransferase: Tat; aspartate aminotransferase, cytoplasmic: Got1, Got1l1; aspartate aminotransferase, mitochondrial: Got2.
- L-Glutamate 5-semialdehyde <=> L-Glutamate. L-Glutamate 5-semialdehyde + NADP+ + H2O <=> L-Glutamate + NADPH + H+ (R13148, EC 1.2.1.88). Catalysed by 1-pyrroline-5-carboxylate dehydrogenase: Aldh4a1 (122115152).
- D-Mannose 6-phosphate <=> 3-Deoxy-D-glycero-D-galacto-non-2-ulopyranosonate 9-phosphate. Phosphoenolpyruvate + D-Mannose 6-phosphate + H2O <=> 3-Deoxy-D-glycero-D-galacto-non-2-ulopyranosonate 9-phosphate + Orthophosphate (R11439, EC 2.5.1.132). Catalysed by sialic acid synthase: Nans.
- 3-Deoxy-D-glycero-D-galacto-non-2-ulopyranosonate <=> CMP-3-deoxy-D-glycero-D-galacto-non-2-ulopyranosonate. CTP + 3-Deoxy-D-glycero-D-galacto-non-2-ulopyranosonate <=> Diphosphate + CMP-3-deoxy-D-glycero-D-galacto-non-2-ulopyranosonate (R11441, EC 2.7.7.92). Catalysed by N-acylneuraminate/3-deoxy-D-glycero-D-galacto-nononate cytidylyltransferase: Cmas.
- UDP-glucuronate <=> UDP-D-xylose. UDP-glucuronate <=> UDP-D-xylose + CO2 (R01384, EC 4.1.1.35). Catalysed by UDP-glucuronate decarboxylase: Uxs1 (122121326).
- myo-Inositol <=> D-Glucuronate. myo-Inositol + Oxygen <=> D-Glucuronate + H2O (R01184, EC 1.13.99.1). Catalysed by inositol oxygenase: Miox (122123653).
- N-Acetyl-D-glucosamine <=> N-Acetyl-D-glucosamine 6-phosphate. ATP + N-Acetyl-D-glucosamine <=> ADP + N-Acetyl-D-glucosamine 6-phosphate (R01201, EC 2.7.1.59). Catalysed by N-acetylglucosamine kinase: Nagk (122125196).
- L-Ornithine <=> Putrescine. L-Ornithine <=> Putrescine + CO2 (R00670, EC 4.1.1.17). Catalysed by ornithine decarboxylase: 122103759, Odc1 (122108783).
- Lc3Cer <=> Paragloboside. UDP-D-galactose + Lc3Cer <=> UDP + Paragloboside (R05977, EC 2.4.1.275, 2.4.1.-). Catalysed by beta-1,4-galactosyltransferase 1: B4galt1; beta-1,4-galactosyltransferase 2: B4galt2; beta-1,4-galactosyltransferase 3: B4galt3; beta-1,4-galactosyltransferase 4: B4galt4 (122097753).
- Hexadecanoic acid <=> Palmitoyl-CoA. ATP + Hexadecanoic acid + CoA <=> AMP + Palmitoyl-CoA + Diphosphate (R01280, EC 6.2.1.3). Catalysed by long-chain-fatty-acid---CoA ligase: Acsl3 (122107416), Acsl6 (122115410), Acsl5 (122115906), Acsl4 (122116364), Acsl1 (122125243); long-chain-fatty-acid---CoA ligase: 122122709, 122122710, Acsbg1 (122123408).

This pathway is Metabolic pathways - Dipodomys spectabilis (banner-tailed kangaroo rat).
KEGG pathway dsp01100
